One subsystem of 939 (emmaatlls/git_repository_emma), a genome-scale metabolic model of an organism or community that the file does not name: 71 reactions and 80 genes.
The model file names no subsystems; reactions are grouped by the subsystem or pathway that their identifiers have in BiGG, VMH, KEGG or MetaCyc, so a group may be only a fragment of its pathway.

1. Arsenate reductase, EC 1.20.4.1
   Arsenate + 2 Reduced glutathione + 2 H+ -> Arsenite + Oxidized glutathione + H2O  (cytosol)
   Genes: GFFONJ_01895 or GFFONJ_01897
   MetaNetX MNXR96113

2. Calcium (Ca+2) transport out via proton antiport (periplasm)
   Calcium [cytosol] + H+ [periplasm] -> Calcium [periplasm] + H+ [cytosol]
   Genes: GFFONJ_02062
   MetaNetX MNXR96437

3. Chloride ion transport in via diffusion (periplasm)
   Chloride [periplasm] -> Chloride [cytosol]

4. Cuprous Oxidase (Cu+1), EC 1.16.3
   4 Cu+ + 4 H+ + O2 -> 4 Copper + 2 H2O  (periplasm)
   Genes: GFFONJ_02919
   Rhea 30083, 30084; MetaNetX MNXR96948

5. Copper (Cu+2) ABC transporter (periplasm), EC 3.6.3.4
   ATP [cytosol] + Copper [cytosol] + H2O [cytosol] -> ADP [cytosol] + Copper [periplasm] + H+ [cytosol] + Phosphate [cytosol]
   Genes: GFFONJ_02090 or GFFONJ_02127
   Rhea 10376, 10377; MetaNetX MNXR96950

6. 23dhbsz3  Fe III import
   2-3-dihydroxybenzoylserine trimer-Fe-III [extracellular space] + H+ [periplasm] -> 2-3-dihydroxybenzoylserine trimer-Fe-III [periplasm] + H+ [cytosol]
   Genes: GFFONJ_01719 and GFFONJ_02559
   MetaNetX MNXR97373

7. 23dhbsz3 Fe III transport via ABC system periplasm
   ATP [cytosol] + 2-3-dihydroxybenzoylserine trimer-Fe-III [periplasm] + H2O [cytosol] -> ADP [cytosol] + 2-3-dihydroxybenzoylserine trimer-Fe-III [cytosol] + H+ [cytosol] + Phosphate [cytosol]
   Genes: GFFONJ_02565 and GFFONJ_02571 and GFFONJ_03951 and GFFONJ_03952
   MetaNetX MNXR97371

8. Fe(III)-(2,3-dihydroxybenzoylserine)3 reductase via NADPH
   2 2-3-dihydroxybenzoylserine trimer-Fe-III + NADPH -> 2 2-3-dihydroxybenzoylserine trimer + 2 Fe2+ + 3 H+ + NADP+  (cytosol)
   Genes: GFFONJ_01385

9. 23DHBS polymer hydrolase
   2-3-dihydroxybenzoylserine trimer + H2O -> 2-3-dihydroxybenzoylserine dimer + 2,3-dihydroxybenzoylserine + H+  (cytosol)
   MetaNetX MNXR97376

10. 23DHBS polymer hydrolase
   2-3-dihydroxybenzoylserine dimer + H2O -> 2 2,3-dihydroxybenzoylserine + H+  (cytosol)
   MetaNetX MNXR97375

11. Iron (Fe+2) transport out via proton antiport (periplasm)
   Fe2+ [cytosol] + H+ [periplasm] -> Fe2+ [periplasm] + H+ [cytosol]
   Genes: GFFONJ_00287
   Rhea 29439, 29440; MetaNetX MNXR99506

12. Iron (II) transport via ABC system (periplasm)
   ATP [cytosol] + Fe2+ [periplasm] + H2O [cytosol] -> ADP [cytosol] + Fe2+ [cytosol] + H+ [cytosol] + Phosphate [cytosol]
   Genes: GFFONJ_04031 or GFFONJ_04135 or (GFFONJ_02121 and GFFONJ_02122 and GFFONJ_02123 and GFFONJ_02124)
   MetaNetX MNXR99504

13. Ferroxidase, EC 1.16.3.1
   4 Fe2+ + 4 H+ + O2 -> 4 Iron (Fe3+) + 2 H2O  (periplasm)
   Genes: GFFONJ_01545 or GFFONJ_02105 or GFFONJ_02919
   Rhea 11148, 11149; KEGG R00078; MetaNetX MNXR99561

14. Iron (III) transport via ABC system (periplasm to cytoplasm), EC 3.6.3.30
   ATP [cytosol] + Iron (Fe3+) [periplasm] + H2O [cytosol] -> ADP [cytosol] + Iron (Fe3+) [cytosol] + H+ [cytosol] + Phosphate [cytosol]
   Genes: GFFONJ_02673 or GFFONJ_03934 or (GFFONJ_00649 and GFFONJ_02673) or (GFFONJ_03934 and GFFONJ_03936)
   Rhea 12332, 12333; MetaNetX MNXR99525

15. FMNH2-dependent monooxygenase, EC 1.14.14.5
   Reduced FMN + Isethionic acid + O2 -> FMN C17H19N4O9P + Glycolaldehyde + H2O + H+ + Sulfite  (cytosol)
   Genes: GFFONJ_01788 or GFFONJ_02418
   Rhea 29715, 29716; MetaNetX MNXR99485

16. FMNH2-dependent monooxygenase (methanesulfonate), EC 1.14.14.34, 1.14.14.5
   Reduced FMN + Methanesulfonate + O2 -> Formaldehyde + FMN C17H19N4O9P + H2O + H+ + Sulfite  (cytosol)
   Genes: GFFONJ_02418
   Rhea 29307, 29308; KEGG R10206; MetaNetX MNXR99487

17. FMNH2-dependent monooxygenase (ethanesulfonate)
   Ethanesulfonate + Reduced FMN + O2 -> Acetaldehyde + FMN C17H19N4O9P + H2O + H+ + Sulfite  (cytosol)
   Genes: GFFONJ_02418
   Rhea 29727, 29728; MetaNetX MNXR99489

18. FMNH2-dependent monooxygenase (butanesulfonate), EC 1.14.14.5
   Butanesulfonate + Reduced FMN + O2 -> Butanal + FMN C17H19N4O9P + H2O + H+ + Sulfite  (cytosol)
   Genes: GFFONJ_02418
   MetaNetX MNXR99491

19. FMNH2-dependent monooxygenase (sulfoacetate)
   Reduced FMN + O2 + Sulfoacetate -> FMN C17H19N4O9P + Glyoxylate + H2O + H+ + Sulfite  (cytosol)
   Genes: GFFONJ_02418
   Rhea 29311, 29312; MetaNetX MNXR99495

20. Ferric-dicitrate reductase via nadph
   2 Fe(III)dicitrate + NADPH -> 4 Citrate + 2 Fe2+ + H+ + NADP+  (cytosol)
   Genes: GFFONJ_01385

21. Iron transport from ferric-dicitrate via ABC system (periplasm)
   ATP [cytosol] + Fe(III)dicitrate [periplasm] + H2O [cytosol] -> ADP [cytosol] + 2 Citrate [cytosol] + Iron (Fe3+) [cytosol] + H+ [cytosol] + Phosphate [cytosol]
   Genes: GFFONJ_00163 or GFFONJ_00723 or GFFONJ_02936 or (GFFONJ_00163 and GFFONJ_00164 and GFFONJ_00165)
   MetaNetX MNXR99508

22. Ferric 2,3-dihydroxybenzoylserine transport via ABC system (periplasm)
   ATP [cytosol] + Ferric 2,3-dihydroxybenzoylserine [periplasm] + H2O [cytosol] -> ADP [cytosol] + Ferric 2,3-dihydroxybenzoylserine [cytosol] + H+ [cytosol] + Phosphate [cytosol]
   Genes: (GFFONJ_02571 and GFFONJ_03951 and GFFONJ_03952) or (GFFONJ_03950 and GFFONJ_03951 and GFFONJ_03952) or (GFFONJ_02565 and GFFONJ_02571 and GFFONJ_03951 and GFFONJ_03952)
   MetaNetX MNXR99511

23. Release of Fe(III) from ferric 2,3-dihydroxybenzoylserine
   Ferric 2,3-dihydroxybenzoylserine -> 2,3-dihydroxybenzoylserine + Iron (Fe3+)  (cytosol)
   MetaNetX MNXR99510

24. Fe-enterobactin transport via ABC system (periplasm), EC 3.6.3.34
   ATP [cytosol] + Fe-enterobactin [periplasm] + H2O [cytosol] -> ADP [cytosol] + Fe-enterobactin [cytosol] + H+ [cytosol] + Phosphate [cytosol]
   Genes: (GFFONJ_02571 and GFFONJ_03951 and GFFONJ_03952) or (GFFONJ_03950 and GFFONJ_03951 and GFFONJ_03952) or (GFFONJ_02565 and GFFONJ_02571 and GFFONJ_03951 and GFFONJ_03952)
   MetaNetX MNXR99546

25. Fe-enterobactin reduction via nadph
   2 Fe-enterobactin + NADPH -> 2 Enterochelin + 2 Fe2+ + H+ + NADP+  (cytosol)
   Genes: GFFONJ_01385

26. Enterochelin transport (secretion periplasm)
   Enterochelin [periplasm] + H+ [periplasm] -> Enterochelin [extracellular space] + H+ [cytosol]
   Genes: GFFONJ_02466 or GFFONJ_03278
   MetaNetX MNXR99548

27. Mercury (Hg+2) ABC transporter (periplasm)
   ATP [cytosol] + H2O [cytosol] + Mercury charged 2 [cytosol] -> ADP [cytosol] + H+ [cytosol] + Mercury charged 2 [periplasm] + Phosphate [cytosol]
   Genes: GFFONJ_02127
   MetaNetX MNXR100623

28. Mercury (Hg+2) transport out via proton antiport (periplasm)
   H+ [periplasm] + Mercury charged 2 [cytosol] -> H+ [cytosol] + Mercury charged 2 [periplasm]
   Genes: GFFONJ_00287
   MetaNetX MNXR100624

29. Magnesium (+2) transport in via diffusion
   Magnesium [periplasm] -> Magnesium [cytosol]
   Genes: GFFONJ_02858 or GFFONJ_03654
   Rhea 29827, 29828; MetaNetX MNXR101507

30. Molybdate transport via ABC system (periplasm), EC 3.6.3.29
   ATP [cytosol] + H2O [cytosol] + Molybdate [periplasm] -> ADP [cytosol] + H+ [cytosol] + Molybdate [cytosol] + Phosphate [cytosol]
   Genes: (GFFONJ_01577 and GFFONJ_01578) or (GFFONJ_02550 and GFFONJ_03665 and GFFONJ_03666) or (GFFONJ_02556 and GFFONJ_03665 and GFFONJ_03666) or (GFFONJ_03664 and GFFONJ_03665 and GFFONJ_03666) or (GFFONJ_02550 and GFFONJ_02554 and GFFONJ_02555 and GFFONJ_02556) or (GFFONJ_02550 and GFFONJ_02556 and GFFONJ_03665 and GFFONJ_03666) or (GFFONJ_02556 and GFFONJ_03664 and GFFONJ_03665 and GFFONJ_03666)
   Rhea 22020, 22021; MetaNetX MNXR101689

31. Sodium transport out via proton antiport (cytoplasm to periplasm)
   H+ [periplasm] + Sodium [cytosol] -> H+ [cytosol] + Sodium [periplasm]
   Genes: GFFONJ_02062 or GFFONJ_03196
   Rhea 29419, 29420; MetaNetX MNXR101803

32. Ammonia reversible transport (periplasm)
   Ammonium [periplasm] <-> Ammonium [cytosol]
   Genes: GFFONJ_00972 (can also be spontaneous)
   Rhea 28747, 28748; MetaNetX MNXR101950

33. O2 transport via diffusion (periplasm)
   O2 [periplasm] <-> O2 [cytosol]
   Genes: none (spontaneous)
   MetaNetX MNXR102090

34. Phosphate export via facillated diffusion (periplasm)
   Phosphate [cytosol] -> Phosphate [periplasm]
   Genes: GFFONJ_02459

35. Phosphate transport via ABC system (uptake, periplasm), EC 3.6.3.27
   ATP [cytosol] + H2O [cytosol] + Phosphate [periplasm] -> ADP [cytosol] + H+ [cytosol] + 2 Phosphate [cytosol]
   Genes: GFFONJ_02908 or (GFFONJ_02908 and GFFONJ_02911)
   Rhea 24440, 24441; MetaNetX MNXR102870

36. Salmochelin s4 fe3 hydrolase
   H2O + Salmochelin-S4-Fe-III -> Salmochelin-S2-Fe-III  (periplasm)
   Genes: GFFONJ_02548
   MetaNetX MNXR104252

37. Salmochelin s2 Fe III transport via ABC system periplasm
   ATP [cytosol] + H2O [cytosol] + Salmochelin-S2-Fe-III [periplasm] -> ADP [cytosol] + H+ [cytosol] + Phosphate [cytosol] + Salmochelin-S2-Fe-III [cytosol]
   Genes: (GFFONJ_02571 and GFFONJ_03951 and GFFONJ_03952) or (GFFONJ_02565 and GFFONJ_02571 and GFFONJ_03951 and GFFONJ_03952)
   MetaNetX MNXR104247

38. Salmochelin s2 Fe III reduction and offloading
   FADH2 + 2 Salmochelin-S2-Fe-III -> FAD + 2 Fe2+ + 4 H+ + 2 Salmochelin-S2  (cytosol)
   MetaNetX MNXR104244

39. Salmochelin s2 hydrolase
   H2O + Salmochelin-S2 -> Salmochelin-S1 + Salmochelin-SX  (cytosol)
   MetaNetX MNXR104250

40. Salmochelin s1 hydrolase
   H2O + Salmochelin-S1 -> 2,3-dihydroxybenzoylserine + Salmochelin-SX + H+  (cytosol)
   MetaNetX MNXR104243

41. Salmochelin S4 Fe III transport via ABC system periplasm
   ATP [cytosol] + H2O [cytosol] + Salmochelin-S4-Fe-III [periplasm] -> ADP [cytosol] + H+ [cytosol] + Phosphate [cytosol] + Salmochelin-S4-Fe-III [cytosol]
   Genes: (GFFONJ_02571 and GFFONJ_03951 and GFFONJ_03952) or (GFFONJ_02565 and GFFONJ_02571 and GFFONJ_03951 and GFFONJ_03952)
   MetaNetX MNXR104256

42. Salmochelin S4 Fe III reduction Fe III unloading
   FADH2 + 2 Salmochelin-S4-Fe-III -> FAD + 2 Fe2+ + 4 H+ + 2 Salmochelin-S4  (cytosol)
   MetaNetX MNXR104253

43. Salmochelin s4 hydrolase
   H2O + Salmochelin-S4 -> Salmochelin-S2  (periplasm)
   Genes: GFFONJ_02548
   MetaNetX MNXR104259

44. Selenatenate transport via ABC system (periplasm)
   ATP [cytosol] + H2O [cytosol] + Selenate [periplasm] -> ADP [cytosol] + H+ [cytosol] + Phosphate [cytosol] + Selenate [cytosol]
   Genes: (GFFONJ_00855 and GFFONJ_01786) or (GFFONJ_01786 and GFFONJ_01787 and GFFONJ_02561) or (GFFONJ_02550 and GFFONJ_02554 and GFFONJ_02555 and GFFONJ_02556) or (GFFONJ_02550 and GFFONJ_02554 and GFFONJ_02556 and GFFONJ_03664) or (GFFONJ_02550 and GFFONJ_02556 and GFFONJ_03665 and GFFONJ_03666) or (GFFONJ_02556 and GFFONJ_03664 and GFFONJ_03665 and GFFONJ_03666)

45. Selenate transport via proton symport (periplasm)
   2 H+ [periplasm] + Selenate [periplasm] -> 2 H+ [cytosol] + Selenate [cytosol]
   Genes: (GFFONJ_03664 and GFFONJ_03665 and GFFONJ_03666) or (GFFONJ_02556 and GFFONJ_03664 and GFFONJ_03665 and GFFONJ_03666)
   MetaNetX MNXR104328

46. Selenite ABC transporter (periplasm)
   ATP [cytosol] + H2O [cytosol] + Selenite [periplasm] -> ADP [cytosol] + H+ [cytosol] + Phosphate [cytosol] + Selenite [cytosol]
   Genes: (GFFONJ_02550 and GFFONJ_02556 and GFFONJ_03665 and GFFONJ_03666) or (GFFONJ_02556 and GFFONJ_03664 and GFFONJ_03665 and GFFONJ_03666)

47. Selenite transport via proton symport (periplasm)
   H+ [periplasm] + Selenite [periplasm] -> H+ [cytosol] + Selenite [cytosol]
   Genes: (GFFONJ_03664 and GFFONJ_03665 and GFFONJ_03666) or (GFFONJ_02556 and GFFONJ_03664 and GFFONJ_03665 and GFFONJ_03666)
   MetaNetX MNXR104445

48. Sulfate transport in via proton symport (periplasm to cytoplasm)
   H+ [periplasm] + Sulfate [periplasm] -> H+ [cytosol] + Sulfate [cytosol]
   Genes: GFFONJ_01931
   Rhea 28574, 28575; MetaNetX MNXR104466

49. Sulfate transport via ABC system (periplasm), EC 3.6.3.25
   ATP [cytosol] + H2O [cytosol] + Sulfate [periplasm] -> ADP [cytosol] + H+ [cytosol] + Phosphate [cytosol] + Sulfate [cytosol]
   Genes: GFFONJ_02556 or (GFFONJ_02550 and GFFONJ_03665 and GFFONJ_03666) or (GFFONJ_02556 and GFFONJ_03665 and GFFONJ_03666) or (GFFONJ_03664 and GFFONJ_03665 and GFFONJ_03666) or (GFFONJ_02550 and GFFONJ_02554 and GFFONJ_02555 and GFFONJ_02556) or (GFFONJ_02550 and GFFONJ_02556 and GFFONJ_03665 and GFFONJ_03666) or (GFFONJ_02554 and GFFONJ_02555 and GFFONJ_02556 and GFFONJ_03664) or (GFFONJ_02556 and GFFONJ_03664 and GFFONJ_03665 and GFFONJ_03666)
   Rhea 10192, 10193; MetaNetX MNXR104655

50. Thiosulfate transport via ABC system (periplasm), EC 3.6.3.25
   ATP [cytosol] + H2O [cytosol] + Thiosulfate [periplasm] -> ADP [cytosol] + H+ [cytosol] + Phosphate [cytosol] + Thiosulfate [cytosol]
   Genes: (GFFONJ_02550 and GFFONJ_03665 and GFFONJ_03666) or (GFFONJ_02556 and GFFONJ_03665 and GFFONJ_03666) or (GFFONJ_03664 and GFFONJ_03665 and GFFONJ_03666) or (GFFONJ_02550 and GFFONJ_02554 and GFFONJ_02555 and GFFONJ_02556) or (GFFONJ_02550 and GFFONJ_02556 and GFFONJ_03665 and GFFONJ_03666) or (GFFONJ_02554 and GFFONJ_02555 and GFFONJ_02556 and GFFONJ_03664) or (GFFONJ_02556 and GFFONJ_03664 and GFFONJ_03665 and GFFONJ_03666)
   Rhea 29871, 29872; MetaNetX MNXR104964

51. Cadmium (Cd+2) ABC transporter (periplasm), EC 3.6.3.3, 3.6.3.46
   ATP [cytosol] + Cadmium [cytosol] + H2O [cytosol] -> ADP [cytosol] + Cadmium [periplasm] + H+ [cytosol] + Phosphate [cytosol]
   Genes: GFFONJ_02127
   Rhea 12132, 12133; MetaNetX MNXR96495

52. Cadmium (+2) transport in via permease (no H+)
   Cadmium [periplasm] -> Cadmium [cytosol]
   Rhea 28707, 28708; MetaNetX MNXR96499

53. Cadmium (Cd+2) transport out via proton antiport (periplasm)
   Cadmium [cytosol] + H+ [periplasm] -> Cadmium [periplasm] + H+ [cytosol]
   Genes: GFFONJ_00287
   Rhea 28739, 28740; MetaNetX MNXR96497

54. Cobalt (Co+2) ABC transporter (periplasm)
   ATP [cytosol] + Co2+ [cytosol] + H2O [cytosol] -> ADP [cytosol] + Co2+ [periplasm] + H+ [cytosol] + Phosphate [cytosol]
   Genes: GFFONJ_00649 or GFFONJ_01937 or GFFONJ_02127
   Rhea 32779, 32780; MetaNetX MNXR96819

55. Cobalt transport in via permease (no H+)
   Co2+ [periplasm] -> Co2+ [cytosol]
   Genes: GFFONJ_02858
   Rhea 28578, 28579; MetaNetX MNXR96821

56. Cobalt (Co+2) transport out via proton antiport (periplasm)
   Co2+ [cytosol] + H+ [periplasm] -> Co2+ [periplasm] + H+ [cytosol]
   Genes: GFFONJ_00287
   MetaNetX MNXR96820

57. Cobalt II transport via ABC system periplasm I
   ATP [cytosol] + Co2+ [periplasm] + H2O [cytosol] -> ADP [cytosol] + Co2+ [cytosol] + H+ [cytosol] + Phosphate [cytosol]
   Genes: GFFONJ_00649
   Rhea 32779, 32780; MetaNetX MNXR96862

58. Potassium ABC transporter (periplasm), EC 3.6.3.10, 3.6.3.12
   ATP [cytosol] + H2O [cytosol] + Potassium [periplasm] -> ADP [cytosol] + H+ [cytosol] + Potassium [cytosol] + Phosphate [cytosol]
   Genes: GFFONJ_01252 or (GFFONJ_01249 and GFFONJ_01250)
   Rhea 16777, 16778; MetaNetX MNXR100657

59. Potassium transport out via proton antiport (periplasm)
   H+ [periplasm] + Potassium [cytosol] -> H+ [cytosol] + Potassium [periplasm]
   Genes: GFFONJ_01374 or GFFONJ_02062 or GFFONJ_02939 or GFFONJ_03196 or (GFFONJ_01269 and GFFONJ_01270 and GFFONJ_01271 and GFFONJ_01272 and GFFONJ_01273 and GFFONJ_01274)
   Rhea 29467, 29468; MetaNetX MNXR100939

60. Potassium transport in via proton symport (periplasm)
   H+ [periplasm] + Potassium [periplasm] -> H+ [cytosol] + Potassium [cytosol]
   Genes: GFFONJ_03063
   Rhea 28490, 28491; MetaNetX MNXR100951

61. Manganese (Mn+2) transport out via proton antiport (periplasm)
   H+ [periplasm] + Manganese [cytosol] -> H+ [cytosol] + Manganese [periplasm]
   Genes: GFFONJ_00287
   MetaNetX MNXR101669

62. Manganese Mn2 transport via ABC system periplasm, EC 3.6.3.35
   ATP [cytosol] + H2O [cytosol] + Manganese [periplasm] -> ADP [cytosol] + H+ [cytosol] + Manganese [cytosol] + Phosphate [cytosol]
   Genes: GFFONJ_00649 or (GFFONJ_02121 and GFFONJ_02122 and GFFONJ_02123 and GFFONJ_02124)
   Rhea 17365, 17366; MetaNetX MNXR101680

63. Nickle (Ni+2) ABC transporter (periplasm), EC 3.6.3.24
   ATP [cytosol] + H2O [cytosol] + Nickel [cytosol] -> ADP [cytosol] + H+ [cytosol] + Nickel [periplasm] + Phosphate [cytosol]
   Genes: GFFONJ_02127
   Rhea 15557, 15558; MetaNetX MNXR101955

64. Nickel (+2) transport in via permease (no H+)
   Nickel [periplasm] -> Nickel [cytosol]
   Genes: GFFONJ_02858
   Rhea 29831, 29832; MetaNetX MNXR101958

65. Nickle (Ni+2) transport out via proton antiport (periplasm)
   H+ [periplasm] + Nickel [cytosol] -> H+ [cytosol] + Nickel [periplasm]
   Genes: GFFONJ_00287
   MetaNetX MNXR101956

66. Nickel transport via ABC system (uptake, periplasm), EC 3.6.3.24
   ATP [cytosol] + H2O [cytosol] + Nickel [periplasm] -> ADP [cytosol] + H+ [cytosol] + Nickel [cytosol] + Phosphate [cytosol]
   Genes: GFFONJ_00649 or (GFFONJ_02577 and GFFONJ_02922) or (GFFONJ_02577 and GFFONJ_04239) or (GFFONJ_02922 and GFFONJ_04239) or (GFFONJ_02021 and GFFONJ_04242 and GFFONJ_04301) or (GFFONJ_02577 and GFFONJ_02922 and GFFONJ_04239)
   Rhea 15557, 15558; MetaNetX MNXR101959

67. Zinc (Zn+2) ABC transporter, efflux (periplasm), EC 3.6.3.5
   ATP [cytosol] + H2O [cytosol] + Zinc [cytosol] -> ADP [cytosol] + H+ [cytosol] + Phosphate [cytosol] + Zinc [periplasm]
   Genes: GFFONJ_01937 or GFFONJ_02127
   Rhea 20621, 20622; MetaNetX MNXR105277

68. Zinc (Zn+2) transport via ABC system (periplasm), EC 3.6.3.5
   ATP [cytosol] + H2O [cytosol] + Zinc [periplasm] -> ADP [cytosol] + H+ [cytosol] + Phosphate [cytosol] + Zinc [cytosol]
   Genes: GFFONJ_00649 or (GFFONJ_00294 and GFFONJ_00295) or (GFFONJ_00294 and GFFONJ_00296) or (GFFONJ_00295 and GFFONJ_00296) or (GFFONJ_00294 and GFFONJ_00295 and GFFONJ_00296)
   Rhea 29795, 29796; MetaNetX MNXR105281

69. Zinc (Zn+2) transport out via proton antiport (periplasm)
   H+ [periplasm] + Zinc [cytosol] -> H+ [cytosol] + Zinc [periplasm]
   Genes: GFFONJ_00287
   Rhea 28839, 28840; MetaNetX MNXR105278

Boundary reactions, periplasm, leaves the system: Salmochelin-S2.

Boundary reactions, extracellular space, both ways: Selenite.

Subsystem: Inorganic Ion Transport and Metabolism